# Metabolic pathways - Drosophila melanogaster (fruit fly) (part 4 of 10)
KEGG pathway dme01100
Organism: Drosophila melanogaster (fruit fly) (Eukaryotes > Animals > Insects > Diptera)
The steps and any description are KEGG's general ones. This genome's genes are matched to them by orthology.

C10-C20 isoprenoid biosynthesis, non-plant eukaryotes (module M00367, complete in this genome)
(1) Dimethylallyl diphosphate + Isopentenyl diphosphate <=> Geranyl diphosphate. Dimethylallyl diphosphate + Isopentenyl diphosphate <=> Diphosphate + Geranyl diphosphate (R01658, EC 2.5.1.1). Catalysed by farnesyl diphosphate synthase: Fpps (Dmel_CG12389); geranylgeranyl diphosphate synthase, type III: qm (Dmel_CG8593).
(2) Geranyl diphosphate + Isopentenyl diphosphate <=> trans,trans-Farnesyl diphosphate. Geranyl diphosphate + Isopentenyl diphosphate <=> Diphosphate + trans,trans-Farnesyl diphosphate (R02003, EC 2.5.1.10). Catalysed by farnesyl diphosphate synthase: Fpps; geranylgeranyl diphosphate synthase, type III: qm.
(3) trans,trans-Farnesyl diphosphate + Isopentenyl diphosphate <=> Geranylgeranyl diphosphate. trans,trans-Farnesyl diphosphate + Isopentenyl diphosphate <=> Diphosphate + Geranylgeranyl diphosphate (R02061, EC 2.5.1.29). Catalysed by geranylgeranyl diphosphate synthase, type III: qm.

Methionine degradation (module M00035, complete in this genome)
(1) L-Methionine <=> S-Adenosyl-L-methionine. Reaction R00177 (Sam-S), as in step 1 of module M00034.
(2) S-Adenosyl-L-methionine <=> S-Adenosyl-L-homocysteine. Reaction R04858. No gene is listed for this step.
(3) S-Adenosyl-L-homocysteine <=> L-Homocysteine. S-Adenosyl-L-homocysteine + H2O <=> Adenosine + L-Homocysteine (R00192, EC 3.13.2.1). Catalysed by adenosylhomocysteinase: Ahcy (Dmel_CG11654), AhcyL2 (Dmel_CG8956), AhcyL1 (Dmel_CG9977).
(4) L-Serine + L-Homocysteine <=> L-Cystathionine. L-Serine + L-Homocysteine <=> L-Cystathionine + H2O (R01290, EC 4.2.1.22). Catalysed by cystathionine beta-synthase: Cbs (Dmel_CG1753).

Glycosaminoglycan biosynthesis, chondroitin sulfate backbone (module M00058, complete in this genome)
(1) (Gal)2 (GlcA)1 (Xyl)1 (Ser)1 <=> (Gal)2 (GalNAc)1 (GlcA)1 (Xyl)1 (Ser)1. UDP-N-acetyl-D-galactosamine + G00157 <=> UDP + G00158 (R05929, EC 2.4.1.174). Catalysed by chondroitin sulfate N-acetylgalactosaminyltransferase 1/2: Csgalnact (Dmel_CG12913).
(2) (Gal)2 (GalNAc)1 (GlcA)1 (Xyl)1 (Ser)1 <=> (Gal)2 (GalNAc)1 (GlcA)2 (Xyl)1 (Ser)1. UDP-D-glucuronate + G00158 <=> UDP + G00159 (R05931, EC 2.4.1.226). Catalysed by chondroitin polymerizing factor: Chpf (Dmel_CG43313); chondroitin sulfate synthase: Chsy (Dmel_CG9220).
(3) (Gal)2 (GalNAc)1 (GlcA)2 (Xyl)1 (Ser)1 <=> (Gal)2 (GalNAc)2 (GlcA)2 (Xyl)1 (Ser)1. UDP-N-acetyl-D-galactosamine + G00159 <=> UDP + G00160 (R05932, EC 2.4.1.175). Catalysed by chondroitin polymerizing factor: Chpf; chondroitin sulfate synthase: Chsy.

Glycosaminoglycan biosynthesis, heparan sulfate backbone (module M00059, complete in this genome)
(1) (Gal)2 (GlcA)1 (Xyl)1 (Ser)1 <=> (Gal)2 (GlcA)1 (GlcNAc)1 (Xyl)1 (Ser)1. UDP-N-acetyl-D-glucosamine + G00157 <=> UDP + G00162 (R05930, EC 2.4.1.223). Catalysed by alpha-1,4-N-acetylglucosaminyltransferase EXTL3: botv (Dmel_CG15110).
(2) (Gal)2 (GlcA)1 (GlcNAc)1 (Xyl)1 (Ser)1 <=> (Gal)2 (GlcA)2 (GlcNAc)1 (Xyl)1 (Ser)1. UDP-D-glucuronate + G00162 <=> UDP + G00163 (R05935, EC 2.4.1.225). Catalysed by glucuronyl/N-acetylglucosaminyl transferase EXT1: ttv (Dmel_CG10117); glucuronyl/N-acetylglucosaminyl transferase EXT2: sotv (Dmel_CG8433).
(3) (Gal)2 (GlcA)2 (GlcNAc)1 (Xyl)1 (Ser)1 <=> (Gal)2 (GlcA)2 (GlcNAc)2 (Xyl)1 (Ser)1. UDP-N-acetyl-D-glucosamine + G00163 <=> UDP + G00164 (R05936, EC 2.4.1.224). Catalysed by alpha-1,4-N-acetylglucosaminyltransferase EXTL3: botv.

Proline biosynthesis, glutamate => proline (module M00015, complete in this genome)
(1) L-Glutamate <=> L-Glutamyl 5-phosphate. ATP + L-Glutamate <=> ADP + L-Glutamyl 5-phosphate (R00239, EC 2.7.2.11). Catalysed by delta-1-pyrroline-5-carboxylate synthetase: P5CS (Dmel_CG7470).
(2) L-Glutamyl 5-phosphate <=> L-Glutamate 5-semialdehyde. L-Glutamate 5-semialdehyde + Orthophosphate + NADP+ <=> L-Glutamyl 5-phosphate + NADPH + H+ (R03313, EC 1.2.1.41). Catalysed by delta-1-pyrroline-5-carboxylate synthetase: P5CS.
(3) L-Glutamate 5-semialdehyde <=> (S)-1-Pyrroline-5-carboxylate. L-Glutamate 5-semialdehyde <=> (S)-1-Pyrroline-5-carboxylate + H2O (R03314). Non-enzymatic.
(4) (S)-1-Pyrroline-5-carboxylate <=> L-Proline. Reaction R01251 (P5cr-2, P5cr), as in step 3 of module M00972.

UDP-Glc biosynthesis, Glc => UDP-Glc (module M00549, complete in this genome)
(1) alpha-D-Glucose <=> alpha-D-Glucose 6-phosphate. Reaction R01786 (Hex-A, Hex-t2, Hex-t1, Hex-C), as in step 1 of module M00001.
(2) alpha-D-Glucose 6-phosphate <=> D-Glucose 1-phosphate. D-Glucose 1-phosphate <=> alpha-D-Glucose 6-phosphate (R00959, EC 5.4.2.2). Catalysed by phosphoglucomutase: Pgm1 (Dmel_CG5165), Pgm2a (Dmel_CG8073); phosphoglucomutase / phosphopentomutase: Pgm2b (Dmel_CG10202).
(3) D-Glucose 1-phosphate <=> UDP-glucose. UTP + D-Glucose 1-phosphate <=> Diphosphate + UDP-glucose (R00289, EC 2.7.7.9). Catalysed by UTP--glucose-1-phosphate uridylyltransferase: UGP (Dmel_CG4347).

Phosphatidylethanolamine (PE) biosynthesis, ethanolamine => PE (module M00092, complete in this genome)
(1) Ethanolamine <=> Ethanolamine phosphate. ATP + Ethanolamine <=> ADP + Ethanolamine phosphate (R01468, EC 2.7.1.82). Catalysed by ethanolamine kinase: eas (Dmel_CG3525); choline/ethanolamine kinase: CG2201 (Dmel_CG2201).
(2) Ethanolamine phosphate <=> CDP-ethanolamine. CTP + Ethanolamine phosphate <=> Diphosphate + CDP-ethanolamine (R02038, EC 2.7.7.14). Catalysed by ethanolamine-phosphate cytidylyltransferase: Pect (Dmel_CG5547).
(3) CDP-ethanolamine <=> Phosphatidylethanolamine. CDP-ethanolamine + 1,2-Diacyl-sn-glycerol <=> CMP + Phosphatidylethanolamine (R02057, EC 2.7.8.1). Catalysed by ethanolaminephosphotransferase: CG33116 (Dmel_CG33116), bbc (Dmel_CG6016), CG7149 (Dmel_CG7149).

Glycogen biosynthesis, glucose-1P => glycogen/starch (module M00854, complete in this genome)
(1) D-Glucose 1-phosphate <=> UDP-glucose. Reaction R00289 (UGP), as in step 3 of module M00549.
(2) UDP-glucose <=> Amylose. UDP-glucose + Amylose <=> UDP + Amylose (R00292, EC 2.4.1.11). Catalysed by glycogen synthase: Glys (Dmel_CG6904); glycogenin: Gyg (Dmel_CG44244).
(3) From the substrate of step 1: D-Glucose 1-phosphate <=> ADP-glucose. Reaction R00948. No gene is listed for this step.
(4) ADP-glucose <=> Amylose. Reaction R02421. No gene is listed for this step.
(5) Amylose <=> Starch (R02110, EC 2.4.1.18). Catalysed by 1,4-alpha-glucan branching enzyme: AGBE (Dmel_CG33138).

Lipoic acid biosynthesis, animals and bacteria, octanoyl-ACP => dihydrolipoyl-H => dihydrolipoyl-E2 (module M00883, complete in this genome)
(1) Octanoyl-[acp] <=> [Glycine cleavage system H]-N6-octanoyl-L-lysine. Octanoyl-[acp] + Glycine cleavage system H <=> [Glycine cleavage system H]-N6-octanoyl-L-lysine + Acyl-carrier protein (R12428, EC 2.3.1.181). Catalysed by lipoyl(octanoyl) transferase 2: Lipt2 (Dmel_CG9804).
(2) [Glycine cleavage system H]-N6-octanoyl-L-lysine <=> Dihydrolipoylprotein. [Glycine cleavage system H]-N6-octanoyl-L-lysine + [Fe-S] cluster scaffold protein carrying a [4Fe-4S]2+ cluster + 2 S-Adenosyl-L-methionine + 2 Reduced [2Fe-2S] ferredoxin + 8 H+ <=> Dihydrolipoylprotein + [Fe-S] cluster scaffold protein + 2 Hydrogen sulfide + 4 Fe2+ + 2 L-Methionine + 2 5'-Deoxyadenosine + 2 Oxidized [2Fe-2S] ferredoxin (R12424, EC 2.8.1.8). Catalysed by lipoyl synthase: Las (Dmel_CG5231).
(3) Dihydrolipoylprotein <=> Enzyme N6-(dihydrolipoyl)lysine. Dihydrolipoylprotein + Lipoyl-carrier protein E2 <=> Glycine cleavage system H + Enzyme N6-(dihydrolipoyl)lysine (R12432, EC 2.3.1.204). Catalysed by lipoyltransferase 1: Lipt1 (Dmel_CG44243).

Molting hormone biosynthesis, insects, 2,22,25-trideoxyecdysone => ecdysone => 20-hydroxyecdysone (module M01013, complete in this genome)
(1) 2,22,25-Trideoxyecdysone <=> 2,22-Dideoxyecdysone (R08133, EC 1.14.-.-). Catalysed by ecdysteroid 25-hydroxylase: phtm (Dmel_CG6578).
(2) 2,22-Dideoxyecdysone <=> 2-Deoxyecdysone. 2,22-Dideoxyecdysone + Oxygen + 2 Reduced adrenal ferredoxin + 2 H+ <=> 2-Deoxyecdysone + 2 Oxidized adrenal ferredoxin + H2O (R08134, EC 1.14.15.44). Catalysed by 3-dehydro-2,22-dideoxyecdysone 22-hydroxylase: dib (Dmel_CG12028).
(3) 2-Deoxyecdysone <=> Ecdysone (R08135, EC 1.14.-.-). Catalysed by ecdysteroid 2-hydroxylase: sad (Dmel_CG14728).
(4) Ecdysone <=> 20-Hydroxyecdysone. Ecdysone + Reduced acceptor + Oxygen <=> 20-Hydroxyecdysone + Acceptor + H2O (R02374, EC 1.14.99.22). Catalysed by ecdysone 20-monooxygenase: shd (Dmel_CG13478).

GDP-Man biosynthesis, Man => GDP-Man (module M01015, complete in this genome)
(1) D-Mannose <=> D-Mannose 6-phosphate. ATP + D-Mannose <=> ADP + D-Mannose 6-phosphate (R01326, EC 2.7.1.1). Catalysed by hexokinase: Hex-A, Hex-t2, Hex-t1, Hex-C.
(2) D-Mannose 6-phosphate <=> D-Mannose 1-phosphate (R01818, EC 5.4.2.8). Catalysed by phosphomannomutase: Pmm2 (Dmel_CG10688).
(3) D-Mannose 1-phosphate <=> GDP-mannose. GTP + D-Mannose 1-phosphate <=> Diphosphate + GDP-mannose (R00885, EC 2.7.7.13). Catalysed by mannose-1-phosphate guanylyltransferase: Gmppb (Dmel_CG1129), Gmppa (Dmel_CG8207).

Polyamine biosynthesis, arginine => ornithine => putrescine (module M00134, complete in this genome)
(1) L-Arginine <=> L-Ornithine. L-Arginine + H2O <=> L-Ornithine + Urea (R00551, EC 3.5.3.1). Catalysed by arginase: arg (Dmel_CG18104).
(2) L-Ornithine <=> Putrescine. L-Ornithine <=> Putrescine + CO2 (R00670, EC 4.1.1.17). Catalysed by ornithine decarboxylase: Odc2 (Dmel_CG8719), Odc1 (Dmel_CG8721).

Glutathione biosynthesis, glutamate => glutathione (module M00118, complete in this genome)
(1) L-Glutamate <=> gamma-L-Glutamyl-L-cysteine. ATP + L-Glutamate + L-Cysteine <=> ADP + Orthophosphate + gamma-L-Glutamyl-L-cysteine (R00894, EC 6.3.2.2). Catalysed by glutamate---cysteine ligase catalytic subunit: Gclc (Dmel_CG2259); glutamate---cysteine ligase regulatory subunit: Gclm (Dmel_CG4919).
(2) gamma-L-Glutamyl-L-cysteine <=> Glutathione. ATP + gamma-L-Glutamyl-L-cysteine + Glycine <=> ADP + Orthophosphate + Glutathione (R00497, EC 6.3.2.3). Catalysed by glutathione synthase: Gss1 (Dmel_CG6835).

Sphingosine degradation (module M00100, complete in this genome)
(1) Sphingosine <=> Sphingosine 1-phosphate. Sphingosine + ATP <=> Sphingosine 1-phosphate + ADP (R01926, EC 2.7.1.91). Catalysed by sphingosine kinase: Sk1 (Dmel_CG1747), Sk2 (Dmel_CG32484).
(2) Sphingosine 1-phosphate <=> Ethanolamine phosphate. Sphingosine 1-phosphate <=> Ethanolamine phosphate + Hexadecenal (R06516, EC 4.1.2.27). Catalysed by sphinganine-1-phosphate aldolase: Sply (Dmel_CG8946).

Glycogen degradation, glycogen => glucose-6P (module M00855, complete in this genome)
(1) Starch <=> D-Glucose 1-phosphate. Starch + Orthophosphate <=> Amylose + D-Glucose 1-phosphate (R02111, EC 2.4.1.1). Catalysed by glycogen phosphorylase: Glyp (Dmel_CG7254); glycogen debranching enzyme: CG9485 (Dmel_CG9485).
(2) D-Glucose 1-phosphate <=> D-Glucose 6-phosphate (R08639, EC 5.4.2.2). Catalysed by phosphoglucomutase: Pgm1, Pgm2a.

GDP-L-Fuc biosynthesis, GDP-Man => GDP-L-Fuc (module M01016, complete in this genome)
(1) GDP-mannose <=> GDP-4-dehydro-6-deoxy-D-mannose. GDP-mannose <=> GDP-4-dehydro-6-deoxy-D-mannose + H2O (R00888, EC 4.2.1.47). Catalysed by GDPmannose 4,6-dehydratase: Gmd (Dmel_CG8890).
(2) GDP-4-dehydro-6-deoxy-D-mannose <=> GDP-L-fucose. GDP-L-fucose + NADP+ <=> GDP-4-dehydro-6-deoxy-D-mannose + NADPH + H+ (R05692, EC 1.1.1.271). Catalysed by GDP-L-fucose synthase: Gmer (Dmel_CG3495).

GPI-anchor biosynthesis, core oligosaccharide (module M00065, partly present)
(1) 1-Phosphatidyl-D-myo-inositol <=> (GlcNAc)1 (Ino-P)1. UDP-N-acetyl-D-glucosamine + 1-Phosphatidyl-D-myo-inositol <=> UDP + G00143 (R05916, EC 2.4.1.198). Catalysed by phosphatidylinositol N-acetylglucosaminyltransferase subunit A: PIG-A (Dmel_CG6401); phosphatidylinositol N-acetylglucosaminyltransferase subunit H: PIG-H (Dmel_CG14463); phosphatidylinositol N-acetylglucosaminyltransferase subunit C: PIG-C (Dmel_CG12077); phosphatidylinositol N-acetylglucosaminyltransferase subunit Q: PIG-Q (Dmel_CG32578); phosphatidylinositol N-acetylglucosaminyltransferase subunit P: PIG-P (Dmel_CG14550); dolichol phosphate-mannose biosynthesis regulatory protein: Dpm2 (Dmel_CG42456).
(2) (GlcNAc)1 (Ino-P)1 <=> (GlcN)1 (Ino-P)1. G00143 + H2O <=> G00144 + Acetate (R05917, EC 3.5.1.89). Catalysed by N-acetylglucosaminylphosphatidylinositol deacetylase: PIG-L (Dmel_CG4433).
(3) (GlcN)1 (Ino-P)1 <=> (GlcN)1 (Ino(acyl)-P)1. G00144 + Palmitoyl-CoA <=> G00145 + CoA (R05918, EC 2.3.-.-). Catalysed by glucosaminylphosphatidylinositol acyltransferase: PIG-Wb (Dmel_CG18173), PIG-Wa (Dmel_CG9870).
(4) (GlcN)1 (Ino(acyl)-P)1 <=> (GlcN)1 (Ino(acyl)-P)1 (Man)1. Dolichyl phosphate D-mannose + G00145 <=> Dolichyl phosphate + G00146 (R05919, EC 2.4.1.-). Catalysed by GPI mannosyltransferase 1 subunit M: PIG-M (Dmel_CG9865); GPI mannosyltransferase 1 subunit X: PIG-X (Dmel_CG30381).
(5) (GlcN)1 (Ino(acyl)-P)1 (Man)1 <=> (GlcN)1 (Ino(acyl)-P)1 (Man)2. G00146 + Dolichyl phosphate D-mannose <=> G13128 + Dolichyl phosphate (R12350, EC 2.4.1.-). Catalysed by GPI mannosyltransferase 2: PIG-V (Dmel_CG44239).
(6) (GlcN)1 (Ino(acyl)-P)1 (Man)2 <=> (GlcN)1 (Ino(acyl)-P)1 (Man)2 (EtN)1 (P)1. G13128 + Phosphatidylethanolamine <=> G00148 + 1,2-Diacyl-sn-glycerol (R12351, EC 2.7.-.-). Catalysed by GPI ethanolamine phosphate transferase 1: PIG-N (Dmel_CG2292).
(7) (GlcN)1 (Ino(acyl)-P)1 (Man)2 (EtN)1 (P)1 <=> (GlcN)1 (Ino(acyl)-P)1 (Man)3 (EtN)1 (P)1. Dolichyl phosphate D-mannose + G00148 <=> Dolichyl phosphate + G00149 (R05922, EC 2.4.1.-). Catalysed by GPI mannosyltransferase 3: PIG-B (Dmel_CG12006).
(8) (GlcN)1 (Ino(acyl)-P)1 (Man)3 (EtN)1 (P)1 <=> (GlcN)1 (Ino(acyl)-P)1 (Man)3 (EtN)2 (P)2. Phosphatidylethanolamine + G00149 <=> 1,2-Diacyl-sn-glycerol + G13044 (R08107, EC 2.7.-.-). Catalysed by GPI ethanolamine phosphate transferase 2/3 subunit F: PIG-F (Dmel_CG9376); GPI ethanolamine phosphate transferase 3 subunit O: PIG-O (Dmel_CG12263).
(9) (GlcN)1 (Ino(acyl)-P)1 (Man)3 (EtN)2 (P)2 <=> (GlcN)1 (Ino(acyl)-P)1 (Man)3 (EtN)3 (P)3. Phosphatidylethanolamine + G13044 <=> 1,2-Diacyl-sn-glycerol + G13152 (R12702, EC 2.7.-.-). Catalysed by GPI ethanolamine phosphate transferase 2/3 subunit F: PIG-F; ethanolamine phosphate transferase 2 subunit G: PIG-G (Dmel_CG2144).

Photorespiration (module M00532, partly present)
(1) D-Ribulose 1,5-bisphosphate <=> 2-Phosphoglycolate + 3-Phospho-D-glycerate. Reaction R03140. No gene is listed for this step.
(2) 2-Phosphoglycolate <=> Glycolate. 2-Phosphoglycolate + H2O <=> Glycolate + Orthophosphate (R01334, EC 3.1.3.18). Catalysed by phosphoglycolate phosphatase: CG11291 (Dmel_CG11291), CG32487 (Dmel_CG32487), CG32488 (Dmel_CG32488), CG5567 (Dmel_CG5567), CG5577 (Dmel_CG5577).
(3) Glycolate + Oxygen <=> Glyoxylate + Hydrogen peroxide (R00475, EC 1.1.3.15). Catalysed by (S)-2-hydroxy-acid oxidase: Hao (Dmel_CG18003).
(4) Hydrogen peroxide => Oxygen. 2 Hydrogen peroxide <=> Oxygen + 2 H2O (R00009, EC 1.11.1.6). Catalysed by catalase: Cat (Dmel_CG6871), CatB (Dmel_CG9314).
(5) From the product of step 3: Glyoxylate + L-Glutamate <=> 2-Oxoglutarate + Glycine. Glycine + 2-Oxoglutarate <=> Glyoxylate + L-Glutamate (R00372, EC 2.6.1.44). Catalysed by alanine-glyoxylate transaminase / (R)-3-amino-2-methylpropionate-pyruvate transaminase: CG11241 (Dmel_CG11241); alanine-glyoxylate transaminase / serine-glyoxylate transaminase / serine-pyruvate transaminase: Agxt (Dmel_CG3926).
- Alternative to step 5: Glyoxylate <=> Glycine. L-Alanine + Glyoxylate <=> Pyruvate + Glycine (R00369, EC 2.6.1.44). Catalysed by alanine-glyoxylate transaminase / (R)-3-amino-2-methylpropionate-pyruvate transaminase: CG11241; alanine-glyoxylate transaminase / serine-glyoxylate transaminase / serine-pyruvate transaminase: Agxt.
(6) Glycine <=> L-Serine. Reaction R00945 (Shmt), as in step 1 of module M00141.
(7) L-Serine + Glyoxylate <=> Hydroxypyruvate + Glycine (R00588, EC 2.6.1.45). Catalysed by alanine-glyoxylate transaminase / serine-glyoxylate transaminase / serine-pyruvate transaminase: Agxt.
(8) Hydroxypyruvate <=> D-Glycerate. D-Glycerate + NAD+ <=> Hydroxypyruvate + NADH + H+ (R01388, EC 1.1.1.81). Catalysed by glyoxylate/hydroxypyruvate reductase: CG1236 (Dmel_CG1236). Alternatively: D-Glycerate + NADP+ <=> Hydroxypyruvate + NADPH + H+ (R01392, EC 1.1.1.79, 1.1.1.81). Catalysed by glyoxylate/hydroxypyruvate reductase: CG1236.
(9) D-Glycerate <=> 3-Phospho-D-glycerate. Reaction R01514. No gene is listed for this step.
(10) From the product of step 7: Glycine <=> Ammonia. Reaction R01221 (CG3999, CG7430, CG6415, ppl), as in step 4 of module M00621.

Tetrahydrofolate biosynthesis, GTP => THF (module M00126, partly present)
(1) GTP <=> Formamidopyrimidine nucleoside triphosphate. Reaction R00428 (Pu), as in step 1 of module M00842.
(2) Formamidopyrimidine nucleoside triphosphate <=> 2,5-Diaminopyrimidine nucleoside triphosphate. Reaction R05046 (Pu), as in step 2 of module M00842.
(3) 2,5-Diaminopyrimidine nucleoside triphosphate <=> 2,5-Diamino-6-(5'-triphosphoryl-3',4'-trihydroxy-2'-oxopentyl)-amino-4-oxopyrimidine. Reaction R05048 (Pu), as in step 3 of module M00842.
(4) 2,5-Diamino-6-(5'-triphosphoryl-3',4'-trihydroxy-2'-oxopentyl)-amino-4-oxopyrimidine <=> 7,8-Dihydroneopterin 3'-triphosphate. Reaction R04639 (Pu), as in step 4 of module M00842.
(5) 7,8-Dihydroneopterin 3'-triphosphate <=> Dihydroneopterin phosphate. Reaction R04638. No gene is listed for this step.
(6) Dihydroneopterin phosphate <=> 7,8-Dihydroneopterin. Reaction R04621. No gene is listed for this step.
- Alternative to steps 5-6: 7,8-Dihydroneopterin 3'-triphosphate <=> 7,8-Dihydroneopterin. 7,8-Dihydroneopterin 3'-triphosphate + 3 H2O <=> 7,8-Dihydroneopterin + 3 Orthophosphate (R04620, EC 3.1.3.1). Catalysed by alkaline phosphatase: Alp10 (Dmel_CG10592), Alp5 (Dmel_CG10827), Alp4 (Dmel_CG1462), Alp12 (Dmel_CG16771), Alp6 (Dmel_CG1809), Alp8 (Dmel_CG3264), Alp2 (Dmel_CG3290), Alp7 (Dmel_CG3292), Alp9 (Dmel_CG5150), Alp13 (Dmel_CG5361), Alp1 (Dmel_CG5656), Alp11 (Dmel_CG8105), phu (Dmel_CG8147).
(7) 7,8-Dihydroneopterin <=> 6-(Hydroxymethyl)-7,8-dihydropterin. Reaction R03504. No gene is listed for this step.
(8) 6-(Hydroxymethyl)-7,8-dihydropterin <=> 6-Hydroxymethyl-7,8-dihydropterin diphosphate. Reaction R03503. No gene is listed for this step.
(9) From the product of step 7: 6-(Hydroxymethyl)-7,8-dihydropterin <=> Dihydropteroate. Reaction R03066. No gene is listed for this step.
(10) From the product of step 8: 6-Hydroxymethyl-7,8-dihydropterin diphosphate <=> Dihydropteroate. Reaction R03067. No gene is listed for this step.
(11) Dihydropteroate <=> Dihydrofolate. ATP + Dihydropteroate + L-Glutamate <=> ADP + Orthophosphate + Dihydrofolate (R02237, EC 6.3.2.17). Catalysed by folylpolyglutamate synthase: Fpgs1 (Dmel_CG2543), Fpgs2 (Dmel_CG31773).
(12) Dihydrofolate <=> Tetrahydrofolate. Tetrahydrofolate + NAD+ <=> Dihydrofolate + NADH + H+ (R00936, EC 1.5.1.3). Catalysed by dihydrofolate reductase: Dhfr (Dmel_CG14887). Alternatively: Tetrahydrofolate + NADP+ <=> Dihydrofolate + NADPH + H+ (R00939, EC 1.5.1.3). Catalysed by dihydrofolate reductase: Dhfr.

Lysine degradation, lysine => saccharopine => acetoacetyl-CoA (module M00032, partly present)
(1) L-Lysine <=> N6-(L-1,3-Dicarboxypropyl)-L-lysine. N6-(L-1,3-Dicarboxypropyl)-L-lysine + NADP+ + H2O <=> L-Lysine + 2-Oxoglutarate + NADPH + H+ (R00716, EC 1.5.1.8). Catalysed by alpha-aminoadipic semialdehyde synthase: LKRSDH (Dmel_CG7144).
(2) N6-(L-1,3-Dicarboxypropyl)-L-lysine <=> L-2-Aminoadipate 6-semialdehyde. N6-(L-1,3-Dicarboxypropyl)-L-lysine + NAD+ + H2O <=> L-Glutamate + L-2-Aminoadipate 6-semialdehyde + NADH + H+ (R02313, EC 1.5.1.9). Catalysed by alpha-aminoadipic semialdehyde synthase: LKRSDH.
(3) L-2-Aminoadipate 6-semialdehyde <=> L-2-Aminoadipate. L-2-Aminoadipate 6-semialdehyde + NAD+ + H2O <=> L-2-Aminoadipate + NADH + H+ (R03102, EC 1.2.1.31). Catalysed by aldehyde dehydrogenase family 7 member A1: Aldh7A1 (Dmel_CG9629). Alternatively: L-2-Aminoadipate 6-semialdehyde + NADP+ + H2O <=> L-2-Aminoadipate + NADPH + H+ (R03103, EC 1.2.1.31). Catalysed by aldehyde dehydrogenase family 7 member A1: Aldh7A1.
(4) L-2-Aminoadipate <=> 2-Oxoadipate. Reaction R01939. No gene is listed for this step.
(5) 2-Oxoadipate + Enzyme N6-(lipoyl)lysine => [Dihydrolipoyllysine-residue succinyltransferase] S-glutaryldihydrolipoyllysine. 2-Oxoadipate + Enzyme N6-(lipoyl)lysine <=> [Dihydrolipoyllysine-residue succinyltransferase] S-glutaryldihydrolipoyllysine + CO2 (R01940, EC 1.2.4.-). Catalysed by 2-oxoadipate dehydrogenase E1 component: CG1544 (Dmel_CG1544). Alternatively: 2-Oxoadipate + Thiamin diphosphate <=> 4-Carboxy-1-hydroxybutyryl-ThPP + CO2 (R13166, EC 1.2.4.-). Catalysed by 2-oxoadipate dehydrogenase E1 component: CG1544. Then: 4-Carboxy-1-hydroxybutyryl-ThPP + Enzyme N6-(lipoyl)lysine <=> [Dihydrolipoyllysine-residue succinyltransferase] S-glutaryldihydrolipoyllysine + Thiamin diphosphate (R13167, EC 1.2.4.-). Catalysed by 2-oxoadipate dehydrogenase E1 component: CG1544.
(6) [Dihydrolipoyllysine-residue succinyltransferase] S-glutaryldihydrolipoyllysine => Glutaryl-CoA. Glutaryl-CoA + Enzyme N6-(dihydrolipoyl)lysine <=> CoA + [Dihydrolipoyllysine-residue succinyltransferase] S-glutaryldihydrolipoyllysine (R02571, EC 2.3.1.61). Catalysed by 2-oxoglutarate dehydrogenase E2 component (dihydrolipoamide succinyltransferase): CG5214.
- Alternative to steps 5-6: 2-Oxoadipate <=> Glutaryl-CoA. 2-Oxoadipate + CoA + NAD+ <=> Glutaryl-CoA + CO2 + NADH + H+ (R01933, EC 1.2.1.-). Catalysed by dihydrolipoyl dehydrogenase: CG7430; 2-oxoglutarate dehydrogenase E2 component (dihydrolipoamide succinyltransferase): CG5214; 2-oxoadipate dehydrogenase E1 component: CG1544.
(7) New starting compound: Enzyme N6-(dihydrolipoyl)lysine <=> Enzyme N6-(lipoyl)lysine. Reaction R07618 (CG7430), as in step 6 of module M00009.
(8) From the product of step 6: Glutaryl-CoA <=> Crotonoyl-CoA. Glutaryl-CoA + Electron-transferring flavoprotein <=> Crotonoyl-CoA + Reduced electron-transferring flavoprotein + CO2 (R02488, EC 1.3.8.6). Catalysed by glutaryl-CoA dehydrogenase: CG9547 (Dmel_CG9547).
(9) Crotonoyl-CoA <=> (S)-3-Hydroxybutanoyl-CoA. Reaction R03026 (Echs1, Mtpalpha), as in step 26 of module M00087.
(10) (S)-3-Hydroxybutanoyl-CoA <=> Acetoacetyl-CoA. Reaction R01975. No gene is listed for this step.

Heparan sulfate degradation (module M00078, partly present)
(1) Heparan sulfate <=> (GlcA)2 (GlcN)1 (GlcNAc)1 (LIdoA)1 (S)4. Reaction R07811. No gene is listed for this step.
(2) (GlcA)2 (GlcN)1 (GlcNAc)1 (LIdoA)1 (S)4 <=> (GlcA)2 (GlcN)1 (GlcNAc)1 (LIdoA)1 (S)3. G13034 + H2O <=> G13035 + Sulfate (R07812, EC 3.1.6.13). Catalysed by iduronate 2-sulfatase: Ids (Dmel_CG12014).
(3) (GlcA)2 (GlcN)1 (GlcNAc)1 (LIdoA)1 (S)3 <=> (GlcA)2 (GlcN)1 (GlcNAc)1 (S)3. G13035 + H2O <=> G13036 + L-Iduronic acid (R07813, EC 3.2.1.76). Catalysed by L-iduronidase: Idua (Dmel_CG6201).
(4) (GlcA)2 (GlcN)1 (GlcNAc)1 (S)3 <=> (GlcA)2 (GlcN)1 (GlcNAc)1 (S)2. G13036 + H2O <=> G13037 + Sulfate (R07814, EC 3.10.1.1). Catalysed by N-sulfoglucosamine sulfohydrolase: Sgsh (Dmel_CG14291).
(5) (GlcA)2 (GlcN)1 (GlcNAc)1 (S)2 <=> (GlcA)2 (GlcNAc)2 (S)2. Acetyl-CoA + G13037 <=> CoA + G13038 (R07815, EC 2.3.1.78). Catalysed by heparan-alpha-glucosaminide N-acetyltransferase: Hgsnat (Dmel_CG6903).
(6) (GlcA)2 (GlcNAc)2 (S)2 <=> (GlcA)2 (GlcNAc)1 (S)2. G13038 + H2O <=> G13039 + N-Acetyl-D-glucosamine (R07816, EC 3.2.1.50). Catalysed by alpha-N-acetylglucosaminidase: Naglu (Dmel_CG13397).
(7) (GlcA)2 (GlcNAc)1 (S)2 <=> (GlcA)2 (GlcNAc)1 (S)1. Reaction R07817. No gene is listed for this step.
(8) (GlcA)2 (GlcNAc)1 (S)1 <=> (GlcA)1 (GlcNAc)1 (S)1. G13040 + H2O <=> G09660 + D-Glucuronate (R07818, EC 3.2.1.31). Catalysed by beta-glucuronidase: CG15117, betaGlu.
(9) (GlcA)1 (GlcNAc)1 (S)1 <=> (GlcA)1 (GlcNAc)1. G09660 + H2O <=> G02632 + Sulfate (R07819, EC 3.1.6.14). Catalysed by N-acetylglucosamine-6-sulfatase: CG18278 (Dmel_CG18278), CG30059 (Dmel_CG30059).

De novo pyrimidine biosynthesis, glutamine (+ PRPP) => UMP (module M00051, partly present)
(1) L-Glutamine <=> Carbamoyl phosphate. 2 ATP + L-Glutamine + HCO3- + H2O <=> 2 ADP + Orthophosphate + L-Glutamate + Carbamoyl phosphate (R00575, EC 6.3.5.5). Catalysed by carbamoyl-phosphate synthase / aspartate carbamoyltransferase / dihydroorotase: r (Dmel_CG18572).
(2) Carbamoyl phosphate <=> N-Carbamoyl-L-aspartate. Carbamoyl phosphate + L-Aspartate <=> Orthophosphate + N-Carbamoyl-L-aspartate (R01397, EC 2.1.3.2). Catalysed by carbamoyl-phosphate synthase / aspartate carbamoyltransferase / dihydroorotase: r.
(3) N-Carbamoyl-L-aspartate <=> (S)-Dihydroorotate. (S)-Dihydroorotate + H2O <=> N-Carbamoyl-L-aspartate (R01993, EC 3.5.2.3). Catalysed by carbamoyl-phosphate synthase / aspartate carbamoyltransferase / dihydroorotase: r.
(4) (S)-Dihydroorotate <=> Orotate. (S)-Dihydroorotate + Quinone <=> Orotate + Hydroquinone (R01868, EC 1.3.5.2). Catalysed by dihydroorotate dehydrogenase: Dhod (Dmel_CG9741).
(5) Orotate + 5-Phospho-alpha-D-ribose 1-diphosphate <=> Orotidine 5'-phosphate. Orotidine 5'-phosphate + Diphosphate <=> Orotate + 5-Phospho-alpha-D-ribose 1-diphosphate (R01870, EC 2.4.2.10). Catalysed by uridine monophosphate synthetase: r-l (Dmel_CG3593).
(6) Orotidine 5'-phosphate <=> UMP. Orotidine 5'-phosphate <=> UMP + CO2 (R00965, EC 4.1.1.23). Catalysed by uridine monophosphate synthetase: r-l.

beta-Oxidation, peroxisome, tri/dihydroxycholestanoyl-CoA => choloyl/chenodeoxycholoyl-CoA (module M00862, partly present)
(1) (25S)-3alpha,7alpha,12alpha-Trihydroxy-5beta-cholestan-26-oyl-CoA <=> (24E)-3alpha,7alpha,12alpha-Trihydroxy-5beta-cholest-24-enoyl-CoA. Reaction R08735. No gene is listed for this step.
(2) (24E)-3alpha,7alpha,12alpha-Trihydroxy-5beta-cholest-24-enoyl-CoA <=> (24R,25R)-3alpha,7alpha,12alpha,24-Tetrahydroxy-5beta-cholestanoyl-CoA. (24R,25R)-3alpha,7alpha,12alpha,24-Tetrahydroxy-5beta-cholestanoyl-CoA <=> (24E)-3alpha,7alpha,12alpha-Trihydroxy-5beta-cholest-24-enoyl-CoA + H2O (R04813, EC 4.2.1.107). Catalysed by (3R)-3-hydroxyacyl-CoA dehydrogenase / 3a,7a,12a-trihydroxy-5b-cholest-24-enoyl-CoA hydratase / enoyl-CoA hydratase 2: Mfe2.
(3) (24R,25R)-3alpha,7alpha,12alpha,24-Tetrahydroxy-5beta-cholestanoyl-CoA <=> 3alpha,7alpha,12alpha-Trihydroxy-5beta-24-oxocholestanoyl-CoA. (24R,25R)-3alpha,7alpha,12alpha,24-Tetrahydroxy-5beta-cholestanoyl-CoA + NAD+ <=> 3alpha,7alpha,12alpha-Trihydroxy-5beta-24-oxocholestanoyl-CoA + NADH + H+ (R04812, EC 1.1.1.-). Catalysed by (3R)-3-hydroxyacyl-CoA dehydrogenase / 3a,7a,12a-trihydroxy-5b-cholest-24-enoyl-CoA hydratase / enoyl-CoA hydratase 2: Mfe2.
(4) 3alpha,7alpha,12alpha-Trihydroxy-5beta-24-oxocholestanoyl-CoA <=> Choloyl-CoA. Propanoyl-CoA + Choloyl-CoA <=> CoA + 3alpha,7alpha,12alpha-Trihydroxy-5beta-24-oxocholestanoyl-CoA (R03719, EC 2.3.1.176). Catalysed by sterol carrier protein 2: ScpX, CG17597.
(5) New starting compound: (25S)-3alpha,7alpha-Dihydroxy-5beta-cholestanoyl-CoA <=> (24E)-3alpha,7alpha-Dihydroxy-5beta-cholest-24-enoyl-CoA. Reaction R08740. No gene is listed for this step.
(6) (24E)-3alpha,7alpha-Dihydroxy-5beta-cholest-24-enoyl-CoA <=> (24R,25R)-3alpha,7alpha,24-Trihydroxy-5beta-cholestanoyl-CoA. (24E)-3alpha,7alpha-Dihydroxy-5beta-cholest-24-enoyl-CoA + H2O <=> (24R,25R)-3alpha,7alpha,24-Trihydroxy-5beta-cholestanoyl-CoA (R04809, EC 4.2.1.107). Catalysed by (3R)-3-hydroxyacyl-CoA dehydrogenase / 3a,7a,12a-trihydroxy-5b-cholest-24-enoyl-CoA hydratase / enoyl-CoA hydratase 2: Mfe2.
(7) (24R,25R)-3alpha,7alpha,24-Trihydroxy-5beta-cholestanoyl-CoA <=> 3alpha,7alpha-Dihydroxy-5beta-24-oxocholestanoyl-CoA. (24R,25R)-3alpha,7alpha,24-Trihydroxy-5beta-cholestanoyl-CoA + NAD+ <=> 3alpha,7alpha-Dihydroxy-5beta-24-oxocholestanoyl-CoA + NADH + H+ (R04810, EC 1.1.1.-). Catalysed by (3R)-3-hydroxyacyl-CoA dehydrogenase / 3a,7a,12a-trihydroxy-5b-cholest-24-enoyl-CoA hydratase / enoyl-CoA hydratase 2: Mfe2.
(8) 3alpha,7alpha-Dihydroxy-5beta-24-oxocholestanoyl-CoA <=> Chenodeoxycholoyl-CoA. Propanoyl-CoA + Chenodeoxycholoyl-CoA <=> CoA + 3alpha,7alpha-Dihydroxy-5beta-24-oxocholestanoyl-CoA (R04811, EC 2.3.1.176). Catalysed by sterol carrier protein 2: ScpX, CG17597.

Heme biosynthesis, bacteria, glutamyl-tRNA => coproporphyrin III => heme (module M00926, partly present)
(1) L-Glutamyl-tRNA(Glu) <=> (S)-4-Amino-5-oxopentanoate. Reaction R04109. No gene is listed for this step.
(2) (S)-4-Amino-5-oxopentanoate <=> 5-Aminolevulinate. Reaction R02272. No gene is listed for this step.
(3) 5-Aminolevulinate <=> Porphobilinogen. Reaction R00036 (Pbgs), as in step 2 of module M00868.
(4) Porphobilinogen <=> Hydroxymethylbilane. Reaction R00084 (Hmbs), as in step 3 of module M00868.
(5) Hydroxymethylbilane <=> Uroporphyrinogen III. Reaction R03165 (Uros1, Uros2), as in step 4 of module M00868.
(6) Uroporphyrinogen III <=> Coproporphyrinogen III. Reaction R03197 (Urod), as in step 5 of module M00868.
(7) Coproporphyrinogen III <=> Coproporphyrin III. Coproporphyrinogen III + 3 Oxygen <=> Coproporphyrin III + 3 Hydrogen peroxide (R04178, EC 1.3.3.15). Catalysed by protoporphyrinogen/coproporphyrinogen III oxidase: Ppox.
(8) Coproporphyrin III <=> Fe-coproporphyrin III. Fe-coproporphyrin III + 2 H+ <=> Coproporphyrin III + Fe2+ (R11329, EC 4.99.1.9). Catalysed by protoporphyrin/coproporphyrin ferrochelatase: FeCH.
(9) Fe-coproporphyrin III <=> Heme. Reaction R11522. No gene is listed for this step.

Purine degradation, xanthine => urea (module M00546, partly present)
(1) Xanthine <=> Urate. Reaction R02103 (AOX4, AOX2, AOX1, AOX3, ry), as in step 7 of module M00958. Alternatively: Reaction R02107 (AOX4, AOX2, AOX1, AOX3, ry), as in step 7 of module M00958.
(2) Urate <=> 5-Hydroxyisourate. Urate + Oxygen + H2O <=> 5-Hydroxyisourate + Hydrogen peroxide (R02106, EC 1.7.3.3). Catalysed by urate oxidase: Uro (Dmel_CG7171).
